Nitrogen cycle - Thalassospira tepidiphila
KEGG pathway ttb01310
Organism: Thalassospira tepidiphila (Prokaryotes > Bacteria > Alphaproteobacteria > Thalassospira)
Projected from a reference pathway through KEGG orthologs, so not all of it need apply to this organism.
Only part of this genome's gene assignments is listed here.
Class: Pathway map

[Assimilatory nitrate reduction, nitrate => ammonia (module M00531, complete in this genome)]
Step 1: Nitrate => Nitrite. Nitrite + Acceptor + H2O <=> Nitrate + Reduced acceptor (R00798, EC 1.7.99.-). Catalysed by nitrate reductase / nitrite oxidoreductase, beta subunit: narH (MACH01_29800); nitrate reductase gamma subunit: narI (MACH01_29820).
Step 2: Nitrite => Ammonia. Ammonia + 3 NAD+ + 2 H2O <=> Nitrite + 3 NADH + 3 H+ (R00787, EC 1.7.1.4). Catalysed by nitrite reductase [NAD(P)H] small subunit: nirD (MACH01_29430). Alternatively: Ammonia + 3 NADP+ + 2 H2O <=> Nitrite + 3 NADPH + 3 H+ (R00789, EC 1.7.1.4). Catalysed by nitrite reductase [NAD(P)H] small subunit: nirD.

[Further reactions]
  Nitrate => Nitrite. Nitrate + Hydroquinone <=> Nitrite + Quinone + H2O (R09497, EC 1.7.5.1). Catalysed by nitrate reductase / nitrite oxidoreductase, beta subunit: narH; nitrate reductase gamma subunit: narI.

[Modules complete in this genome]
  Assimilatory nitrate reduction, nitrate => ammonia (M00531)
